AGORA 1.03 Bradyrhizobium elkanii USDA 76: Exchange/demand reaction
Organism: Bradyrhizobium elkanii USDA 76
160 reactions and 118 genes.

- ATP + H2O -> ADP + H+ + phosphate in the cytosol. Demand for ATP, Cytosolic, no gene assigned.
- -> DNA replication in the cytosol. DNA replication, encoded by g.32186.CDS.5356 and g.32186.CDS.2412 and g.32186.CDS.7479 and g.32186.CDS.5582 and unknown genes and g.32186.CDS.2289 and g.32186.CDS.4961 and g.32186.CDS.1933 and g.32186.CDS.6890 and unknown gene and g.32186.CDS.5915 and g.32186.CDS.1175 and g.32186.CDS.1864 and g.32186.CDS.5315 and g.32186.CDS.7919 and (g.32186.CDS.5987 or g.32186.CDS.5128 or g.32186.CDS.1264) and (g.32186.CDS.8687 or g.32186.CDS.3600) and g.32186.CDS.1533 and g.32186.CDS.6018 and g.32186.CDS.5442 and g.32186.CDS.5792 and g.32186.CDS.8521.
- -> Protein biosynthesis in the cytosol. Protein biosynthesis, encoded by g.32186.CDS.1497 and g.32186.CDS.6259 and g.32186.CDS.6459 and g.32186.CDS.6190 and g.32186.CDS.6696 and g.32186.CDS.6669 and (g.32186.CDS.3025 or g.32186.CDS.6643 or g.32186.CDS.25 or g.32186.CDS.389 or g.32186.CDS.5914) and g.32186.CDS.6571 and unknown gene and (g.32186.CDS.56 or g.32186.CDS.521 or g.32186.CDS.7289) and g.32186.CDS.5779 and g.32186.CDS.6123 and g.32186.CDS.2849 and g.32186.CDS.5260 and g.32186.CDS.1920 and g.32186.CDS.5312 and g.32186.CDS.6370 and (g.32186.CDS.3782 or g.32186.CDS.1698) and g.32186.CDS.2782 and g.32186.CDS.1202 and g.32186.CDS.6821 and g.32186.CDS.6086 and g.32186.CDS.4033 and g.32186.CDS.6427 and g.32186.CDS.6592 and g.32186.CDS.6329 and g.32186.CDS.5347 and g.32186.CDS.6163 and g.32186.CDS.400 and g.32186.CDS.6562 and g.32186.CDS.9210 and g.32186.CDS.6489 and g.32186.CDS.7410 and g.32186.CDS.1031 and g.32186.CDS.2353 and g.32186.CDS.6938 and g.32186.CDS.2642 and g.32186.CDS.5531 and g.32186.CDS.5644 and g.32186.CDS.6753 and g.32186.CDS.5993 and unknown gene and g.32186.CDS.6953 and g.32186.CDS.6032 and g.32186.CDS.5940 and g.32186.CDS.6091 and g.32186.CDS.6638 and (g.32186.CDS.4578 or g.32186.CDS.1803) and g.32186.CDS.6165 and g.32186.CDS.1694 and g.32186.CDS.1131 and g.32186.CDS.1901 and g.32186.CDS.6948 and g.32186.CDS.6379 and g.32186.CDS.5548 and g.32186.CDS.1040 and g.32186.CDS.6192 and g.32186.CDS.5823 and g.32186.CDS.1057 and g.32186.CDS.1075 and g.32186.CDS.1217 and g.32186.CDS.5108 and g.32186.CDS.6542 and g.32186.CDS.6719 and g.32186.CDS.6660 and g.32186.CDS.5328 and g.32186.CDS.6099 and g.32186.CDS.5968 and g.32186.CDS.242 and g.32186.CDS.6283 and g.32186.CDS.6460 and (g.32186.CDS.306 or g.32186.CDS.5136) and g.32186.CDS.2561 and g.32186.CDS.1758 and g.32186.CDS.5959 and g.32186.CDS.5035 and g.32186.CDS.6947.
- -> RNA transcription in the cytosol. RNA transcription, encoded by g.32186.CDS.1746 and unknown gene and g.32186.CDS.8059 and unknown gene and g.32186.CDS.6038 and g.32186.CDS.1024 and g.32186.CDS.2159 and g.32186.CDS.6327 and (g.32186.CDS.7239 or g.32186.CDS.2047) and g.32186.CDS.8201 and g.32186.CDS.6689 and unknown gene and g.32186.CDS.6406.
Boundary reactions, cytosol, leaves the system: 5-deoxyribose; L-homocysteine.
Boundary reactions, cytosol, both ways: 4,5-dihydroxy-2,3-pentanedione; Produced biomass.
Boundary reactions, extracellular space, both ways: (S)-propane-1,2-diol; meso-2,6-Diaminoheptanedioate; 2-Hydroxyphenylacetate; (3,4-dihydroxyphenyl)acetate; L-dopa; 3-Hydroxyphenylacetate; 3-methyl-2-oxopentanoate; 4-Aminobenzoate; (4-hydroxyphenyl)acetaldehyde; 5-hydroxy-L-tryptophan; L-cysteate(1-); acetate; acetoacetate; N-acetyl-D-glucosamine; Adenosylcobalamin; 2-Oxoglutarate; L-alanine; L-alanyl-L-aspartate; L-alanyl-L-glutamine; L-alanyl-L-glutamate; L-alanylglycine; L-alanyl-L-histidine; L-alanyl-L-leucine; L-alanyl-L-threonine; Allantoin; AMP; L-arabinose; Arbutin; L-argininium(1+); L-asparagine; L-aspartate(1-); (R)-3-hydroxybutyrate; butyrate; butanesulfonate; calcium(2+); Cob(I)alamin; Cob(II)alamin; Cadmium; L-cysteinylglycine; Citrate; Chloride; carbon dioxide; Co2+; cytosine; Cu2+; L-cysteine; dopaminium(1+); 2-deoxy-D-ribose; ethanesulfonate; Fe2+; Fe3+; D-Fructose; Fumarate; D-Galactose; D-Galactarate; galactitol; D-Glucosamine; glycolaldehyde; D-glucose; D-gluconate; D-glucarate(2-); L-glutamine; L-glutamate(1-); Glycine; Glycyl-L-asparagine; Glycyl-L-aspartate; glycine betaine; Glycerol; Glycerol 3-phosphate; Gly-Cys; Glycyl-L-glutamine; Glycyl-L-glutamate; Glycylleucine; Glycyl-L-methionine; Glycylphenylalanine; Glycylproline; Glycyl-L-tyrosine; Reduced glutathione; Guanine; proton; Hydrogen; Water; Hydrogen sulfide; hexanesulfonate; Hg2+; L-histidine; histamium; L-isoleucine; indole-3-acetate; Isethionic acid; potassium; (S)-lactate; L-leucine; L-lysinium(1+); (S)-malate(2-); Maltose; Maltohexaose; maltotriose; D-Mannose; D-Methionine; L-methionine; L-methionyl-L-alanine; L-methionine-R-sulfoxide; L-Methionine Sulfoxide; magnesium; Mn2+; D-Mannitol; 3-(n-Morpholino)Propanesulfonic Acid; Menaquinone 7; methanesulfonate; Nitrogen; Sodium; Nicotinate; Ammonium; Nitrite; Nitrate; O2; Lead; L-phenylalanine; Protoheme; hydrogenphosphate; propionate; Diphosphate; Phenylpropanoate; L-proline; Putrescine; Pyridoxamine; Pyridoxal; Pyridoxine; D-ribose; L-Rhamnose; Salicin; D-glucitol; L-serine; sulfate; Spermidine; serotonin(1+); Succinate; Sucrose; sulfoacetate; Taurine; Thiamin; L-threonine; Trehalose; tryptaminium; thiosulfate(2-); tyraminium; L-tyrosine; uracil; L-valine.
Boundary reactions, extracellular space, both ways: aldehydo-D-xylose; Zinc.